Fatty acid biosynthesis in Lactobacillus acetotolerans DSM 20749 = JCM 3825
Subsystem of Lactobacillus acetotolerans DSM 20749 = JCM 3825 (Tjmoutinho/Lactobacillus), a genome-scale metabolic model of Lactobacillus acetotolerans DSM 20749 = JCM 3825. It holds 18 reactions and 4 genes.
The model file names no subsystems; reactions are grouped by the subsystem or pathway that their identifiers have in BiGG, VMH, KEGG or MetaCyc, so a group may be only a fragment of its pathway.

- NADH + 2 H+ + (2E)-Dodecenoyl-[acp] → NAD + Dodecanoyl-ACP in the cytosol. Dodecanoyl-[acyl-carrier protein]:malonyl-CoA C-acyltransferase(decarboxylating, oxoacyl- and enoyl-reducing) (EC 1.3.1.9, 2.3.1.86), encoded by 1423714_._4_._peg_._134.
- Dodecanoyl-ACP + Malonyl-acyl-carrierprotein- → CO2 + 3-oxotetradecanoyl-acp + ACP in the cytosol. dodecanoyl-[acyl-carrier-protein]:malonyl-[acyl-carrier-protein] C-acyltransferase (decarboxylating) (EC 2.3.1.179, 2.3.1.180, 2.3.1.41), encoded by 1423714_._4_._peg_._140 and 1423714_._4_._peg_._144.
- CoA + H+ + hexadecanoyl-acp ⇌ Palmitoyl-CoA + ACP in the cytosol. [Acyl-carrier-protein] acetyltransferase, encoded by 1423714_._4_._peg_._142.
- H+ + Malonyl-CoA + ACP ⇌ CoA + Malonyl-acyl-carrierprotein- in the cytosol. Malonyl-CoA:[acyl-carrier-protein] S-malonyltransferase (EC 2.3.1.39, 2.3.1.85, 2.3.1.86), encoded by 1423714_._4_._peg_._142.
- Butyryl-ACP + Malonyl-acyl-carrierprotein- → CO2 + 3-Oxohexanoyl-[acp] + ACP in the cytosol. butyryl-[acyl-carrier protein]:malonyl-[acyl-carrier-protein] C-acyltransferase (decarboxylating) (EC 2.3.1.179, 2.3.1.180, 2.3.1.41), encoded by 1423714_._4_._peg_._140 and 1423714_._4_._peg_._144.
- Acetyl-CoA + ACP ⇌ CoA + Acetyl-ACP in the cytosol. acetyl-CoA:[acyl-carrier-protein] S-acetyltransferase (EC 2.3.1.179, 2.3.1.180, 2.3.1.38), encoded by 1423714_._4_._peg_._140 and 1423714_._4_._peg_._144.
- Malonyl-acyl-carrierprotein- + Acetyl-ACP → CO2 + Acetoacetyl-ACP + ACP in the cytosol. Acyl-[acyl-carrier-protein]:malonyl-[acyl-carrier-protein] C-acyltransferase (decarboxylating) (EC 2.3.1.179, 2.3.1.180, 2.3.1.41), encoded by 1423714_._4_._peg_._140 and 1423714_._4_._peg_._144.
- H+ + Hexanoyl-ACP + Malonyl-acyl-carrierprotein- → CO2 + 3-oxooctanoyl-acp + ACP in the cytosol. hexanoyl-[acyl-carrier protein]:malonyl-[acyl-carrier-protein] C-acyltransferase (decarboxylating) (EC 2.3.1.179, 2.3.1.180, 2.3.1.41), encoded by 1423714_._4_._peg_._140 and 1423714_._4_._peg_._144.
- Decanoyl-ACP + Malonyl-acyl-carrierprotein- → CO2 + 3-oxododecanoyl-acp + ACP in the cytosol. Decanoyl-[acyl-carrier protein]:malonyl-[acyl-carrier-protein] C-acyltransferase (decarboxylating) (EC 2.3.1.179, 2.3.1.180, 2.3.1.41), encoded by 1423714_._4_._peg_._140 and 1423714_._4_._peg_._144.
- Myristoyl-ACP + Malonyl-acyl-carrierprotein- → CO2 + 3-oxohexadecanoyl-acp + ACP in the cytosol. Tetradecanoyl-[acyl-carrier protein]:malonyl-[acyl-carrier-protein] C-acyltransferase (decarboxylating) (EC 2.3.1.179, 2.3.1.180, 2.3.1.41), encoded by 1423714_._4_._peg_._140 and 1423714_._4_._peg_._144.
- Octanoyl-ACP + Malonyl-acyl-carrierprotein- → CO2 + 3-oxodecanoyl-acp + ACP in the cytosol. Octanoyl-[acyl-carrier protein]:malonyl-[acyl-carrier-protein] C-acyltransferase (decarboxylating) (EC 2.3.1.179, 2.3.1.180, 2.3.1.41), encoded by 1423714_._4_._peg_._140 and 1423714_._4_._peg_._144.
- NADH + 2 H+ + (2E)-Decenoyl-[acp] → NAD + Decanoyl-ACP in the cytosol. Decanoyl-[acyl-carrier protein]:malonyl-CoA C-acyltransferase(decarboxylating, oxoacyl- and enoyl-reducing) (EC 1.3.1.9, 2.3.1.86), encoded by 1423714_._4_._peg_._134.
- NADH + 2 H+ + But-2-enoyl-[acyl-carrier protein] → NAD + Butyryl-ACP in the cytosol. Butyryl-[acyl-carrier protein]:malonyl-CoA C-acyltransferase(decarboxylating, oxoacyl- and enoyl-reducing) (EC 1.3.1.9, 2.3.1.86), encoded by 1423714_._4_._peg_._134.
- NADH + H+ + (2E)-Octadecenoyl-[acp] ⇌ NAD + Stearoyl-[acyl-carrier protein] in the cytosol. rxn07579 (EC 1.3.1.-, 1.3.1.9), encoded by 1423714_._4_._peg_._134.
- NADH + H+ + (2E)-Octenoyl-[acp] → NAD + Octanoyl-ACP in the cytosol. Octanoyl-[acyl-carrier protein]:malonyl-CoA C-acyltransferase(decarboxylating, oxoacyl- and enoyl-reducing) (EC 1.3.1.9, 2.3.1.86), encoded by 1423714_._4_._peg_._134.
- NADH + H+ + (2E)-Hexadecenoyl-[acp] → NAD + hexadecanoyl-acp in the cytosol. Hexadecanoyl-[acyl-carrier protein]:malonyl-CoA C-acyltransferase(decarboxylating, oxoacyl- and enoyl-reducing) (EC 1.3.1.9, 2.3.1.86), encoded by 1423714_._4_._peg_._134.
- NADH + 2 H+ + (2E)-Tetradecenoyl-[acp] → NAD + Myristoyl-ACP in the cytosol. Tetradecanoyl-[acyl-carrier protein]:malonyl-CoA C-acyltransferase(decarboxylating, oxoacyl- and enoyl-reducing) (EC 1.3.1.9, 2.3.1.86), encoded by 1423714_._4_._peg_._134.
- NADH + H+ + (2E)-Hexenoyl-[acp] → NAD + Hexanoyl-ACP in the cytosol. Hexanoyl-[acyl-carrier protein]:malonyl-CoA C-acyltransferase(decarboxylating, oxoacyl- and enoyl-reducing) (EC 1.3.1.9, 2.3.1.86), encoded by 1423714_._4_._peg_._134.